iCTH659 (maranasgroup/iCTH669): Propanoate metabolism
Organism: an organism or community that the file does not name
4 reactions and 11 genes.
The model file names no subsystems; reactions are grouped by the subsystem or pathway that their identifiers have in BiGG, VMH, KEGG or MetaCyc, so a group may be only a fragment of its pathway.

1. Propionyladenylate:CoA propionyltransferase (PACPT), EC 6.2.1.1, 6.2.1.17
   CoA_c + Propionyladenylate <-> AMP_c + H plus c + Propionyl CoA c  (cytosol)
   Genes: GenBank_AMP__dependent_synthetase_and_ligase_Clo1313_1686
   KEGG R00926; MetaNetX MNXR5630

2. 2 HydroxybutyrateNAD oxidoreductase (2HBO), EC 1.1.1.27
   2 Hydroxybutyrate c + NAD_c -> 2 Oxobutyrate c + H plus c + NADH_c  (cytosol)
   Genes: GenBank_L__lactate_dehydrogenase_Clo1313_1878 or GenBank_L__lactate_dehydrogenase_Clo1313_1160
   KEGG R01000; MetaNetX MNXR96

3. 2-oxobutanoate:ferredoxin 2-oxidoreductase (CoA-propanoylating) (OBFOR), EC 1.2.7.1, 1.2.7.2
   2 Oxobutyrate c + CoA_c + 2 Oxidizedferredoxin_c -> CO2_c + 2 Reducedferredoxin_c + H plus c + Propionyl CoA c  (cytosol)
   Genes: GenBank_pyruvate_flavodoxin/ferredoxin_oxidoreductase_domain_protein_Clo1313_0022 or GenBank_pyruvate_flavodoxin/ferredoxin_oxidoreductase_domain_protein_Clo1313_0384 or GenBank_thiamine_pyrophosphate_TPP__binding_domain__containing_protein_Clo1313_0023 or GenBank_thiamine_pyrophosphate_TPP__binding_domain__containing_protein_Clo1313_0385 or GenBank_pyruvate_ferredoxin/flavodoxin_oxidoreductase,_delta_subunit_Clo1313_0021 or GenBank_pyruvate/ketoisovalerate_oxidoreductase,_gamma_subunit_Clo1313_0020 or GenBank_pyruvate_ferredoxin/flavodoxin_oxidoreductase,_delta_subunit_Clo1313_0383 or GenBank_pyruvate/ketoisovalerate_oxidoreductase,_gamma_subunit_Clo1313_0382
   KEGG R01199; MetaNetX MNXR6978

4. propane-1,2-diol hydro-lyase (PPDHL), EC 4.2.1.28
   R 1 2 Propanediol c -> H2O_c + Propanal_c  (cytosol)
   KEGG R02376